iEco1344_EDL933 (laurashub/BMI206IndividualProject): Threonine and Lysine Metabolism
Organism: an organism or community that the file does not name
18 reactions and 19 genes.

1. aspartate kinase (r_ASPK), EC 2.7.2.4
   L-Aspartate + ATP <=> 4-Phospho-L-aspartate + ADP  (cytosol)
   Genes: (Z0002) or (Z5495) or (Z5622)

2. aspartate-semialdehyde dehydrogenase (r_ASAD), EC 1.2.1.11
   L-Aspartate 4-semialdehyde + NADP+ + Phosphate <=> 4-Phospho-L-aspartate + H+ + NADPH  (cytosol)
   Genes: Z4797

3. L-allo-threonine dehydrogenase (r_ATHRDHR)
   L-Allo-threonine + NADP+ <=> L-2-Amino-3-oxobutanoate + H+ + NADPH  (cytosol)
   Genes: Z2158

4. L-2-amino-3-oxobutanoate decarboxylation (spontaneous) (r_AOBUTDS)
   L-2-Amino-3-oxobutanoate + H+ => Aminoacetone + CO2  (cytosol)
   Genes: none (spontaneous)

5. homoserine dehydrogenase (NADPH) (r_HSDY), EC 1.1.1.3
   L-Homoserine + NADP+ <=> L-Aspartate 4-semialdehyde + H+ + NADPH  (cytosol)
   Genes: (Z5495) or (Z0002)

6. dihydrodipicolinate synthase (r_DHDPS), EC 4.2.1.52
   L-Aspartate 4-semialdehyde + Pyruvate => 2,3-Dihydrodipicolinate + 2 H2O + H+  (cytosol)
   Genes: Z3737

7. dihydrodipicolinate reductase (NADPH) (r_DHDPRY), EC 1.3.1.26
   2,3-Dihydrodipicolinate + H+ + NADPH => NADP+ + 2,3,4,5-Tetrahydrodipicolinate  (cytosol)
   Genes: Z0036

8. tetrahydrodipicolinate succinylase (r_THDPS), EC 2.3.1.117
   H2O + Succinyl-CoA + 2,3,4,5-Tetrahydrodipicolinate => CoA + N-Succinyl-2-L-amino-6-oxoheptanedioate  (cytosol)
   Genes: Z0176

9. succinyldiaminopimelate transaminase (r_SDPTA), EC 2.6.1.17
   2-Oxoglutarate + N-Succinyl-LL-2,6-diaminoheptanedioate <=> L-Glutamate + N-Succinyl-2-L-amino-6-oxoheptanedioate  (cytosol)
   Genes: Z4720

10. homoserine kinase (r_HSK), EC 2.7.1.39
   ATP + L-Homoserine => ADP + H+ + O-Phospho-L-homoserine  (cytosol)
   Genes: Z0003

11. threonine synthase (r_THRS), EC 4.2.3.1
   H2O + O-Phospho-L-homoserine => Phosphate + L-Threonine  (cytosol)
   Genes: Z0004

12. Threonine aldolase (r_THRAI), EC 4.1.2.5
   L-Threonine => Acetaldehyde + Glycine  (cytosol)
   Genes: (Z3827) or (Z1104)

13. phospho-L-threonine phosphatase (periplasmic) (r_PTHRPP)
   H2O + L-Threonine O-3-phosphate => Phosphate + L-Threonine  (periplasm)
   Genes: Z5654

14. succinyl-diaminopimelate desuccinylase (r_SDPDS), EC 3.5.1.18
   H2O + N-Succinyl-LL-2,6-diaminoheptanedioate => LL-2,6-Diaminoheptanedioate + Succinate  (cytosol)
   Genes: Z3730

15. diaminopimelate epimerase (r_DAPE), EC 5.1.1.7
   LL-2,6-Diaminoheptanedioate <=> meso-2,6-Diaminoheptanedioate  (cytosol)
   Genes: Z5326

16. diaminopimelate decarboxylase (r_DAPDC), EC 4.1.1.20
   meso-2,6-Diaminoheptanedioate + H+ => CO2 + L-Lysine  (cytosol)
   Genes: Z4156

17. lysine decarboxylase (r_LYSDC), EC 4.1.1.18
   H+ + L-Lysine => 1,5-Diaminopentane + CO2  (cytosol)
   Genes: (Z0198) or (Z5734)

18. L-allo-Threonine Aldolase (r_THRA2I), EC 4.1.2.5
   L-Allo-threonine => Acetaldehyde + Glycine  (cytosol)
   Genes: (Z3827) or (Z1104)